139.96 (emmamglass/PATHGENN), a genome-scale metabolic model of Borreliella burgdorferi: subsystems with one or two reactions
The model file names no subsystems; reactions are grouped by the subsystem or pathway that their identifiers have in BiGG, VMH, KEGG or MetaCyc, so a group may be only a fragment of its pathway.
The model names genes by KEGG entries, such as mmx:MmarC6_0803. These are probably homologs, not this organism's own genes.

- Ethyne + H2O + ATP + H+ + Reducedferredoxin <=> Ethylene + ADP + Phosphate + Oxidizedferredoxin in the cytosol. Reduced Ferredoxin:Acetylene Oxidoreductase (Atp-Hydrolysing) (EC 1.18.6.1), encoded by mmx:MmarC6_0803.
Subsystem: Chloroalkane and chloroalkene degradation

- Molybdate + 5'-O-{[({[(5aR,8R,9aR)-2-amino-4-oxo-6-sulfanyl-7-sulfido-3,5,5a,8,9a,10-hexahydro-4H-pyrano[3,2-g]pteridin-8-yl]methoxy}phosphinato)oxy]phosphinato}adenosine + H+ <=> Mo-molybdopterin + H2O + AMP in the cytosol. Adenylyl-Molybdopterin:Molybdate Molybdate Transferase (Amp-Forming) (EC 2.10.1.1), encoded by iva:Isova_2221 or aai:AARI_04680.
Subsystem: molybdenum cofactor biosynthesis

- NTP + Pyruvate <=> NDP + Phosphoenolpyruvate + H+ in the cytosol. NTP:pyruvate O2-phosphotransferase (EC 2.7.1.40), encoded by bbu:BB_0348.
- Acetylphosphate + H2O => Acetate + Phosphate + H+ in the cytosol. Acylphosphatase (EC 3.6.1.7), encoded by bbu:BB_B01.
Subsystem: Pyruvate metabolism

- meso-2,6-Diaminopimelate + UDP-N-acetylmuramoyl-L-alanyl-D-glutamate + ATP => UDP-N-acetylmuramoyl-L-alanyl-D-gamma-glutamyl-meso-2-6-diaminopimelate + ADP + Phosphate + H+ in the cytosol. Udp-N-Acetylmuramoyl-L-Alanyl-D-Glutamate:(L)-Meso-2,6-Diaminoheptanedioate Gamma-Ligase (Adp-Forming) (EC 6.3.2.13), encoded by bbu:BB_0201.
- Ala-Ala + UDP-N-acetylmuramoyl-L-alanyl-D-gamma-glutamyl-meso-2-6-diaminopimelate + ATP <=> UDP-N-acetylmuramoyl-L-alanyl-D-glutamyl-6-carboxy-L-lysyl-D-alanyl- D-alanine + ADP + Phosphate + H+ in the cytosol. UDP-N-acetylmuramoyl-L-alanyl-D-glutamyl-meso-2,6-diaminopimeloyl-D-alanyl-D-alanine synthetase (EC 6.3.2.10, 6.3.2.15), encoded by bbn:BbuN40_0304 or net:Neut_0908 or hmo:HM1_1592.
Subsystem: Lysine biosynthesis

- L-Glutamine + Glu-tRNA(Gln) + H2O + ATP <=> L-Glutamate + Gln-tRNA(Gln) + ADP + Phosphate + H+ in the cytosol. Glu-Trna(Gln):L-Glutamine Amido-Ligase(Adp-Forming) (EC 6.3.5.7), encoded by bbn:BbuN40_0341 or bbu:BB_0342 or bbu:BB_0343.
- Asn-tRNA(Asn) + ADP + Phosphate + L-Glutamate + 2 H+ <=> Asp-tRNA(Asn) + H2O + ATP + L-Glutamine in the cytosol. Asp-tRNA(Asn):L-glutamine amido-ligase (ADP-forming) (EC 6.3.5.6), encoded by bbn:BbuN40_0341 or bbu:BB_0342 or bbu:BB_0343.
Subsystem: Aminoacyl-tRNA biosynthesis

- CoA + Palmitate + ATP => Palmitoyl-CoA + PPi + AMP + H+ in the cytosol. Acyl-Coenzyme A Ligase (EC 6.2.1.3), encoded by bbn:BbuN40_0137 or bbur:L144_02905.
Subsystem: Fatty acid biosynthesis

- phosphoribosylformiminoaicar-phosphate <=> phosphoribulosylformimino-AICAR-phosphate in the cytosol. 1-(5-Phosphoribosyl)-5-[(5-Phosphoribosylamino)Methylideneamino]Imidazole-4-Carboxamide Ketol-Isomerase (EC 5.3.1.16), encoded by str:Sterm_2179.
Subsystem: Histidine metabolism

- Anthranilate + PRPP => N-5-phosphoribosyl-anthranilate + PPi + H+ in the cytosol. ANPRT (EC 2.4.2.18), encoded by daa:AKL17_1428.
Subsystem: Phenylalanine, tyrosine and tryptophan biosynthesis

- Sulfatide + H2O <=> Cerebroside + Sulfate + H+ in the cytosol. Sulfatide sulfohydrolase (EC 3.1.6.1, 3.1.6.8), encoded by vir:X953_15095.
Subsystem: Sphingolipid metabolism

- Estrone 3-sulfate + H2O => Estrone + Sulfate + H+ in the cytosol. Estrone 3-sulfate sulfohydrolase (EC 3.1.6.1, 3.1.6.2), encoded by vir:X953_15095.
Subsystem: Steroid hormone biosynthesis

- D-Glucose + ATP <=> D-glucose-6-phosphate + ADP + H+ in the cytosol. Hexokinase (EC 2.7.1.1, 2.7.1.2), encoded by bce:BC0441 or plw:D5F53_09795.
- Inositol 3-phosphate + H2O => Phosphate + L-Inositol in the cytosol. Myo-Inositol-1(Or 4)-Monophosphatase (EC 3.1.3.25), encoded by bbn:BbuN40_0524.
Subsystem: Streptomycin biosynthesis

- R-S-Cysteinylglycine + H2O <=> Glycine + R-S-Alanine in the cytosol. Cytosol Aminopeptidase (EC 3.4.11.1, 3.4.11.2, 3.4.11.23), encoded by bbn:BbuN40_0608.
- Cys-Gly + H2O <=> L-Cysteine + Glycine in the cytosol. L-cysteinylglycine dipeptidase (EC 3.4.11.1, 3.4.11.2, 3.4.11.23), encoded by bbn:BbuN40_0608.
Subsystem: Glutathione metabolism

- UTP + Glucose-1-phosphate <=> UDP-glucose + PPi in the cytosol. GALU (EC 2.7.7.9), encoded by bbur:L144_01015 or bbj:BbuJD1_0003.
- D-Lyxulose + ATP <=> D-Xylulose5-phosphate + ADP + H+ in the cytosol. Xylulokinase (EC 2.7.1.17), encoded by ock:EXM22_11490.
Subsystem: Pentose and glucuronate interconversions

- Apoprotein + Octanoyl-ACP <=> Protein N6-(octanoyl)lysine + H+ + ACP in the cytosol. octanoyl-[acp]:protein N6-octanoyltransferase (EC 2.3.1.181), encoded by pcre:NCTC12858_00622.
Subsystem: Lipoic acid metabolism

- Inositol 1-phosphate + H2O => L-Inositol + Phosphate in the cytosol. 1D-myo-Inositol 1-phosphate phosphohydrolase (EC 3.1.3.25), encoded by bbn:BbuN40_0524.
- Inositol 4-phosphate + H2O => Phosphate + L-Inositol in the cytosol. 1D-myo-Inositol 4-phosphate phosphohydrolase (EC 3.1.3.25), encoded by bbn:BbuN40_0524.
Subsystem: Inositol phosphate metabolism

- Glycerone + Phosphoenolpyruvate => Pyruvate + Glycerone-phosphate in the cytosol. Phosphoenolpyruvate:glycerone phosphotransferase (EC 2.7.1.121), encoded by mant:BHD05_11420.
Subsystem: glycerol degradation V

- Acrylamide + H2O => Acrylate + NH3 in the cytosol. Acrylamidase (EC 3.5.1.4), encoded by lagg:B0E33_10030.
Subsystem: Styrene degradation

- 2-Phenylacetamide + H2O + H+ <=> PACT + NH3 in the cytosol. 2-phenylacetamide amidohydrolase (EC 3.5.1.4), encoded by lagg:B0E33_10030.
- ATP + CoA + PACT => Phenylacetyl-CoA + PPi + AMP + 2 H+ in the cytosol. Phenylacetate-Coa Ligase (EC 6.2.1.30), encoded by dwd:DSCW_47150.
Subsystem: Phenylalanine metabolism

- Indole-3-acetamide + H2O => Indoleacetate + NH3 in the cytosol. Indole Acetamide Hydrolase (EC 3.5.1.4), encoded by lagg:B0E33_10030.
Subsystem: Tryptophan metabolism

- Acetyl-CoA + Acetoacetyl-CoA + H2O => HMG-CoA + CoA + H+ in the cytosol. Hydroxymethylglutaryl Coa Synthase, Mitochondrial (EC 2.3.3.10, 4.1.3.5), encoded by bbn:BbuN40_0683.
Subsystem: Synthesis and degradation of ketone bodies

- L-Alanine <=> D-Alanine in the cytosol. ALAR (EC 5.1.1.1), encoded by bbu:BB_0160.
- ATP + 2 D-Alanine => ADP + Phosphate + H+ + Ala-Ala in the cytosol. ALAALAr (EC 6.3.2.4), encoded by bbur:L144_00980.
Subsystem: D-Alanine metabolism

- H2O + 3-phosphoadenylylsulfate => Phosphate + APS in the cytosol. 3'-Phospho-5'-Adenylyl Sulfate 3'-Phosphohydrolase (EC 3.1.3.7), encoded by bbu:BB_0619.
- HCN + H2S2O3 <=> Thiocyanate + Sulfite + H+ in the cytosol. thiosulfate:cyanide sulfurtranserase (EC 2.8.1.1), encoded by hpr:PARA_04830.
Subsystem: Sulfur metabolism

- 2-Phosphoglycolate + H2O => Glycolate + Phosphate in the cytosol. Phosphoglycolate Phosphatase, Glyoxysomal (EC 3.1.3.18), encoded by tpi:TREPR_1028 or bbz:BbuZS7_0696.
Subsystem: Glyoxylate and dicarboxylate metabolism

- ATP + Glycerol <=> ADP + H+ + Glycerol-3-phosphate in the cytosol. ATP:glycerol 3-phosphotransferase (EC 2.7.1.30), encoded by bbu:BB_0241.
Subsystem: Glycerolipid metabolism

- ATP + Acetate <=> ADP + Acetylphosphate in the cytosol. Acetate Kinase (Ec:2.7.2.1) (EC 2.7.2.15), encoded by bbj:BbuJD1_0622.
- Phosphate + Acetyl-CoA <=> CoA + Acetylphosphate in the cytosol. Acetyl-Coa:Phosphate Acetyltransferase (EC 2.3.1.8), encoded by bbu:BB_0589.
Subsystem: Taurine and hypotaurine metabolism

- H+ + H2CO3 <=> H2O + CO2 in the cytosol. Carbonic acid hydro-lyase (EC 4.2.1.1), encoded by llo:LLO_0804.
Subsystem: cyanate degradation

- 2 Acetyl-CoA <=> CoA + Acetoacetyl-CoA in the cytosol. Acetyl-Coa C-Acyltransferase, Putative / 3-Ketoacyl-Coa Thiolase, Putative (EC 2.3.1.9), encoded by bbj:BbuJD1_0109.
Subsystem: Fatty Acid Degradation

- Butyryl-CoA + Acetyl-CoA <=> 3-Oxohexanoyl-CoA + CoA in the cytosol. Acetyl-Coa C-Acyltransferase, Putative / 3-Ketoacyl-Coa Thiolase, Putative (EC 2.3.1.16, 2.3.1.9), encoded by bbj:BbuJD1_0109.
Subsystem: Fatty acid elongation

- D-Erythrose4-phosphate + Glycerone-phosphate <=> Sedoheptulose 1,7-bisphosphate in the cytosol. Sedoheptulose 1,7-Bisphosphate D-Glyceraldehyde-3-Phosphate-Lyase (EC 4.1.2.-, 4.1.2.13), encoded by bbu:BB_0445.
Subsystem: Carbon fixation in photosynthetic organisms

- L-Alanine [extracellular] => L-Alanine [cytosol]. L-alanine transport via diffusion (extracellular to periplasm), no gene assigned.
Subsystem: C4 photosynthetic carbon assimilation cycle, NAD-ME type

- 2 Fe2+ [extracellular] => 2 Fe2+ [cytosol]. RXN-9458.ce, no gene assigned.
Subsystem: iron reduction and absorption